Pathway: Biosynthesis of nucleotide sugars - Heliorestis convoluta
KEGG pathway hcv01250
Organism: Heliorestis convoluta (Prokaryotes > Bacteria > Clostridia > Heliorestis)
Derived from the reference map by orthology, which does not show that the pathway is active here.
Class: Pathway map

[UDP-MurNAc biosynthesis, Fru-6P => UDP-MurNAc (module M00995, complete in this genome)]
1. D-Fructose 6-phosphate => D-Glucosamine 6-phosphate. L-Glutamine + D-Fructose 6-phosphate <=> L-Glutamate + D-Glucosamine 6-phosphate (R00768, EC 2.6.1.16). Catalysed by glutamine---fructose-6-phosphate transaminase (isomerizing): glmS (FTV88_0244).
2. D-Glucosamine 6-phosphate => alpha-D-Glucosamine 1-phosphate. alpha-D-Glucosamine 1-phosphate <=> D-Glucosamine 6-phosphate (R02060, EC 5.4.2.10). Catalysed by phosphoglucosamine mutase: glmM (FTV88_0242).
3. alpha-D-Glucosamine 1-phosphate => N-Acetyl-alpha-D-glucosamine 1-phosphate. Acetyl-CoA + alpha-D-Glucosamine 1-phosphate <=> CoA + N-Acetyl-alpha-D-glucosamine 1-phosphate (R05332, EC 2.3.1.157). Catalysed by bifunctional UDP-N-acetylglucosamine pyrophosphorylase / glucosamine-1-phosphate N-acetyltransferase: glmU (FTV88_2606).
4. N-Acetyl-alpha-D-glucosamine 1-phosphate => UDP-N-acetyl-alpha-D-glucosamine. UTP + N-Acetyl-alpha-D-glucosamine 1-phosphate <=> Diphosphate + UDP-N-acetyl-alpha-D-glucosamine (R00416, EC 2.7.7.23). Catalysed by bifunctional UDP-N-acetylglucosamine pyrophosphorylase / glucosamine-1-phosphate N-acetyltransferase: glmU.
5. UDP-N-acetyl-alpha-D-glucosamine => UDP-N-acetyl-3-(1-carboxyvinyl)-D-glucosamine. Phosphoenolpyruvate + UDP-N-acetyl-alpha-D-glucosamine <=> UDP-N-acetyl-3-(1-carboxyvinyl)-D-glucosamine + Orthophosphate (R00660, EC 2.5.1.7). Catalysed by UDP-N-acetylglucosamine 1-carboxyvinyltransferase: FTV88_0961, FTV88_1758, FTV88_2847.
6. UDP-N-acetyl-3-(1-carboxyvinyl)-D-glucosamine => UDP-N-acetylmuramate. UDP-N-acetylmuramate + NAD+ <=> UDP-N-acetyl-3-(1-carboxyvinyl)-D-glucosamine + NADH + H+ (R03191, EC 1.3.1.98). Catalysed by UDP-N-acetylmuramate dehydrogenase: murB (FTV88_1757). Alternatively: UDP-N-acetylmuramate + NADP+ <=> UDP-N-acetyl-3-(1-carboxyvinyl)-D-glucosamine + NADPH + H+ (R03192, EC 1.3.1.98). Catalysed by UDP-N-acetylmuramate dehydrogenase: murB.

[UDP-GlcA/GalA biosynthesis, UDP-Glc => UDP-GlcA => UDP-GalA (module M00999, complete in this genome)]
1. UDP-glucose => UDP-glucuronate. UDP-glucose + H2O + 2 NAD+ <=> UDP-glucuronate + 2 NADH + 2 H+ (R00286, EC 1.1.1.22). Catalysed by UDPglucose 6-dehydrogenase: FTV88_1044, FTV88_1165, ugdH (FTV88_2716).
2. UDP-glucuronate <=> UDP-D-galacturonate (R01385, EC 5.1.3.6). Catalysed by UDP-glucuronate 4-epimerase: FTV88_1045, FTV88_1166.

[UDP-ManNAcA biosynthesis, UDP-GlcNAc => UDP-ManNAcA (module M01014, complete in this genome)]
1. UDP-N-acetyl-alpha-D-glucosamine <=> UDP-N-acetyl-D-mannosamine (R00420, EC 5.1.3.14). Catalysed by UDP-N-acetylglucosamine 2-epimerase (non-hydrolysing): wecB (FTV88_0947).
2. UDP-N-acetyl-D-mannosamine => UDP-N-acetyl-D-mannosaminouronate. UDP-N-acetyl-D-mannosamine + 2 NAD+ + H2O <=> UDP-N-acetyl-D-mannosaminouronate + 2 NADH + 2 H+ (R03317, EC 1.1.1.336). Catalysed by UDP-N-acetyl-D-mannosaminuronic acid dehydrogenase: FTV88_1156.

[UDP-Glc biosynthesis, Glc => UDP-Glc (module M00549, partly present)]
1. alpha-D-Glucose => alpha-D-Glucose 6-phosphate. ATP + alpha-D-Glucose <=> ADP + alpha-D-Glucose 6-phosphate (R01786, EC 2.7.1.2). Catalysed by glucokinase: FTV88_0034.
2. alpha-D-Glucose 6-phosphate => D-Glucose 1-phosphate. Reaction R00959. No gene is listed for this step.
3. D-Glucose 1-phosphate => UDP-glucose. UTP + D-Glucose 1-phosphate <=> Diphosphate + UDP-glucose (R00289, EC 2.7.7.9). Catalysed by UTP--glucose-1-phosphate uridylyltransferase: galU (FTV88_1024).

[CDP-Abe biosynthesis, Glc-1P => CDP-Abe (module M01030, partly present)]
1. D-Glucose 1-phosphate => CDP-glucose. CTP + D-Glucose 1-phosphate <=> Diphosphate + CDP-glucose (R00956, EC 2.7.7.33). Catalysed by glucose-1-phosphate cytidylyltransferase: rfbF (FTV88_2804).
2. CDP-glucose => CDP-4-dehydro-6-deoxy-D-glucose. CDP-glucose <=> CDP-4-dehydro-6-deoxy-D-glucose + H2O (R02426, EC 4.2.1.45). Catalysed by CDP-glucose 4,6-dehydratase: rfbG (FTV88_2803).
3. CDP-4-dehydro-6-deoxy-D-glucose => CDP-4-dehydro-3,6-dideoxy-D-glucose. Reaction R03391 or R03392. No gene is listed for this step.
4. CDP-4-dehydro-3,6-dideoxy-D-glucose => CDP-abequose. Reaction R08711. No gene is listed for this step.

[Further reactions]
* D-Mannose 1-phosphate => GDP-mannose. GTP + D-Mannose 1-phosphate <=> Diphosphate + GDP-mannose (R00885, EC 2.7.7.13). Catalysed by mannose-1-phosphate guanylyltransferase: FTV88_0760.
* dTDP-4-oxo-6-deoxy-D-glucose <=> dTDP-4-dehydro-beta-L-rhamnose (R06514, EC 5.1.3.13). Catalysed by dTDP-4-dehydrorhamnose 3,5-epimerase: rfbC (FTV88_2805).
* UDP-glucuronate => UDP-D-xylose. UDP-glucuronate <=> UDP-D-xylose + CO2 (R01384, EC 4.1.1.35). Catalysed by UDP-glucuronate decarboxylase: FTV88_2717.
* UDP-glucose <=> UDP-alpha-D-galactose (R00291, EC 5.1.3.2). Catalysed by UDP-glucose 4-epimerase: galE (FTV88_0462), FTV88_1043.
* alpha-D-Glucose 6-phosphate <=> D-Fructose 6-phosphate (R13199, EC 5.3.1.9). Catalysed by glucose-6-phosphate isomerase: pgi (FTV88_0026).

[Modules complete in this genome]
* UDP-GlcNAc biosynthesis, prokaryotes, Fru-6P => UDP-GlcNAc (M00909)
* UDP-MurNAc biosynthesis, Fru-6P => UDP-MurNAc (M00995)
* UDP-GlcA/GalA biosynthesis, UDP-Glc => UDP-GlcA => UDP-GalA (M00999)
* UDP-ManNAcA biosynthesis, UDP-GlcNAc => UDP-ManNAcA (M01014)
